adenosine ribonucleotides de novo biosynthesis in an organism or community that the file does not name
Subsystem of bin_010 (David-Lee86/min-com-choc), a genome-scale metabolic model of an organism or community that the file does not name. It holds 3 reactions and 3 genes.

1. IMP:L-aspartate ligase (GDP-forming) (ADENYLOSUCCINATE-SYNTHASE-RXN)
   L-aspartate + IMP + GTP → N6-(1,2-dicarboxyethyl)AMP + phosphate + GDP + 2 H+  (cytosol)
   Genes: bin_010_contig21_137033_138322_+

2. N6-(1,2-Dicarboxyethyl)AMP AMP-lyase (AMPSYN-RXN)
   N6-(1,2-dicarboxyethyl)AMP → AMP + fumarate  (cytosol)
   Genes: bin_010_contig18_41835_43184_+

3. ATP:AMP phosphotransferase (ADENYL-KIN-RXN)
   ATP + AMP ⇌ 2 ADP  (cytosol)
   Genes: bin_010_contig29_1654_2322_+